The Consensus Genome-Scale Metabolic Model of Yeast (hongzhonglu/digital_cell_course): Transport [c, er]
Organism: Saccharomyces cerevisiae S288C
28 reactions and 4 genes.

- 1D-myo-inositol 1-phosphate [endoplasmic reticulum] ⇌ 1D-myo-inositol 1-phosphate [cytoplasm]. 1D-myo-inositol 1-phosphate transport, no gene assigned.
- ADP [cytoplasm] ⇌ ADP [endoplasmic reticulum]. ADP transport, no gene assigned.
- ATP [cytoplasm] ⇌ ATP [endoplasmic reticulum]. ATP transport, no gene assigned.
- CO2 [cytoplasm] ⇌ CO2 [endoplasmic reticulum]. CO2 transport, no gene assigned.
- CoA [cytoplasm] ⇌ CoA [endoplasmic reticulum]. coenzyme A transport, no gene assigned.
- dolichyl phosphate [cytoplasm] ⇌ dolichyl phosphate [endoplasmic reticulum]. dolichol phosphate transport, no gene assigned.
- ergosta-5,7,22,24(28)-tetraen-3beta-ol [cytoplasm] ⇌ ergosta-5,7,22,24(28)-tetraen-3beta-ol [endoplasmic reticulum]. ergosta-5,6,22,24,(28)-tetraen-3beta-ol transport, no gene assigned.
- ergosterol [endoplasmic reticulum] ⇌ ergosterol [cytoplasm]. ergosterol transport, no gene assigned.
- H+ [cytoplasm] ⇌ H+ [endoplasmic reticulum]. H+ diffusion, no gene assigned.
- hexacosanoyl-CoA [cytoplasm] ⇌ hexacosanoyl-CoA [endoplasmic reticulum]. hexacosanoyl-CoA transport, no gene assigned.
- mannan [cytoplasm] ⇌ mannan [endoplasmic reticulum]. mannan transport, no gene assigned.
- NADP(+) [cytoplasm] ⇌ NADP(+) [endoplasmic reticulum]. NADP(+) transport, no gene assigned.
- NADPH [cytoplasm] ⇌ NADPH [endoplasmic reticulum]. NADPH transport, no gene assigned.
- oxygen [cytoplasm] ⇌ oxygen [endoplasmic reticulum]. O2 transport, no gene assigned.
- palmitoyl-CoA [cytoplasm] ⇌ palmitoyl-CoA [endoplasmic reticulum]. palmitoyl-CoA transport, no gene assigned.
- squalene [cytoplasm] ⇌ squalene [endoplasmic reticulum]. squalene transport, no gene assigned.
- (S)-2,3-epoxysqualene [endoplasmic reticulum] ⇌ (S)-2,3-epoxysqualene [cytoplasm]. squalene-2,3-epoxide transport, no gene assigned.
- tetracosanoyl-CoA [cytoplasm] ⇌ tetracosanoyl-CoA [endoplasmic reticulum]. tetracosanoyl-CoA transport, no gene assigned.
- H2O [cytoplasm] ⇌ H2O [endoplasmic reticulum]. water diffusion, encoded by AQY2 [YLL052C] or AQY1 [YPR192W].
- long-chain base backbone [endoplasmic reticulum] → long-chain base backbone [cytoplasm]. long-chain base transport, no gene assigned. pseudo-reaction part of the SLIMEr formalism (PR #112); units in mg/gDWh
- long-chain base phosphate backbone [endoplasmic reticulum] → long-chain base phosphate backbone [cytoplasm]. long-chain base phosphate transport, no gene assigned. pseudo-reaction part of the SLIMEr formalism (PR #112); units in mg/gDWh
- ATP [cytoplasm] + H2O [cytoplasm] + Mn(2+) [cytoplasm] ⇌ ADP [cytoplasm] + H+ [cytoplasm] + phosphate [cytoplasm] + Mn(2+) [endoplasmic reticulum]. Manganese-transporting ATPase 1 (EC 3.6.3.-), encoded by SPF1 [YEL031W]. added after new annotation (PR #142)
- Zn(2+) [cytoplasm] ⇌ Zn(2+) [endoplasmic reticulum]. Zinc transporter YKE4, encoded by YKE4 [YIL023C]. added after new annotation (PR #142)
- acetate [cytoplasm] ⇌ acetate [endoplasmic reticulum]. acetate transport, no gene assigned. added after Gapfilling (PR #185); rhea:27814; unknown transporter
- H+ [cytoplasm] + O-phosphoethanolamine [cytoplasm] ⇌ H+ [endoplasmic reticulum] + O-phosphoethanolamine [endoplasmic reticulum]. O-phosphoethanolamine transport, no gene assigned. added after Gapfilling (PR #185); seed:rxn05716; unknown transporter
- UMP [cytoplasm] ⇌ UMP [endoplasmic reticulum]. UMP transport, no gene assigned. added after Gapfilling (PR #185); rhea:27926; unknown transporter
- glutathione [cytoplasm] ⇌ glutathione [endoplasmic reticulum]. glutathione transport, no gene assigned. added after Gapfilling (PR #185); seed:rxn08677; unknown transporter
- UDP-D-glucose [cytoplasm] ⇌ UDP-D-glucose [endoplasmic reticulum]. UDP-D-glucose transport, no gene assigned. added after Gapfilling (PR #185); seed:rxn09353; unknown transporter

Genes: AQY2, AQY1, SPF1, YKE4